One subsystem of SRR9222262.asm1 (Gibbons-Lab/2021_microbiome_course_data), a genome-scale metabolic model of an organism or community that the file does not name: 8 reactions and 4 genes.
The model file names no subsystems; reactions are grouped by the subsystem or pathway that their identifiers have in BiGG, VMH, KEGG or MetaCyc, so a group may be only a fragment of its pathway.

1. Acetate CoA ligase AMP-forming
   Acetate + ATP => Acetyl adenylate + Diphosphate  (cytosol)
   Genes: k141_77_186

2. Acetyl adenylate CoA ligase AMP-forming
   Acetyl adenylate + CoA <=> Acetyl-CoA + AMP  (cytosol)
   Genes: k141_77_186

3. Alpha-D-Glucose 1-epimerase
   D-Glucose <=> Beta-D-Glucose  (cytosol)

4. ATP D-glucose 6-phosphotransferase
   ATP + Beta-D-Glucose => ADP + Beta D glucose 6 phosphate + H+  (cytosol)
   Genes: k141_68_21

5. Gluconokinase
   ATP + D-Gluconate => 6-Phospho-D-gluconate + ADP + H+  (cytosol)

6. Aldose 1-epimerase, EC 5.1.3.3
   Alpha D-glucose <=> D-Glucose  (cytosol)
   Genes: k141_36_45

7. Hexokinase (D-glucose:ATP)
   ATP + D-Glucose => ADP + D-Glucose 6-phosphate + H+  (cytosol)
   Genes: k141_68_21

8. Ribokinase reversible
   ATP + D-Ribose => ADP + Alpha-D-Ribose 5-phosphate + H+  (cytosol)
   Genes: k141_36_37

Genes: k141_77_186, k141_68_21, k141_36_45, k141_36_37

Subsystem: Carbohydrate Metabolism